One subsystem of 1382920.3 (emmamglass/PATHGENN), a genome-scale metabolic model of Helicobacter pylori oki102: 7 reactions and 8 genes.
The model file names no subsystems; reactions are grouped by the subsystem or pathway that their identifiers have in BiGG, VMH, KEGG or MetaCyc, so a group may be only a fragment of its pathway.
The model names genes by KEGG entries, such as hpyb:HPOKI102_00235. These are probably homologs, not this organism's own genes.

- D-Mannose1-phosphate + GTP -> GDP-mannose + PPi in the cytosol. Mannose-1-Phosphate Guanylyltransferase (EC 2.7.7.13), encoded by hpyb:HPOKI102_00235.
- GDP-mannose -> H2O + GDP-4-dehydro-D-rhamnose in the cytosol. GDP-D-mannose 4,6-dehydratase (EC 4.2.1.47), encoded by hpyb:HPOKI102_00240.
- GDP-4-dehydro-D-rhamnose + NADPH + H+ <-> GDP-L-fucose + NADP in the cytosol. GDP-L-fucose synthase (EC 1.1.1.271), encoded by hpyb:HPOKI102_00245.
- L-Fuculose1-phosphate <-> L-Lactaldehyde + Glycerone-phosphate in the cytosol. L-Fuculose-1-Phosphate Lactaldehyde-Lyase (EC 4.1.2.17), encoded by heo:C694_00555.
- D-fructose-1-phosphate <-> D-Glyceraldehyde + Glycerone-phosphate in the cytosol. D-Fructose 1-phosphate D-glyceraldehyde-3-phosphate-lyase (EC 4.1.2.13), encoded by hpp:HPP12_0173.
- D-Allose 6-phosphate <-> Allulose 6-phosphate in the cytosol. D-Allose-6-Phosphate Aldose-Ketose-Isomerase (EC 5.3.1.-), encoded by pcay:FRD00_24375 or hpyb:HPOKI102_04145.
- D-Mannose1-phosphate <-> D-mannose-6-phosphate in the cytosol. D-Mannose 6-phosphate 1,6-phosphomutase (EC 5.4.2.8), encoded by hpyb:HPOKI102_06760.

Subsystem: Fructose and mannose metabolism